A KEGG organism pathway
Organism: Allomeiothermus silvanus (Prokaryotes > Bacteria > Deinococcota > Allomeiothermus) (part 6 of 7)
Derived from the reference map by orthology, which does not show that the pathway is active here.

## Further reactions
- Quercetin <=> Isoquercitrin. Isoquercitrin + H2O <=> Quercetin + beta-D-Glucose (R13065, EC 3.2.1.21). Catalysed by beta-glucosidase: Mesil_0456, Mesil_0692.
- Itaconate <=> Itaconyl-CoA. ATP + Itaconate + CoA <=> ADP + Orthophosphate + Itaconyl-CoA (R02404, EC 6.2.1.5). Catalysed by succinyl-CoA synthetase alpha subunit: Mesil_2179; succinyl-CoA synthetase beta subunit: Mesil_2178.
- Glycerone phosphate <=> Methylglyoxal. Glycerone phosphate <=> Methylglyoxal + Orthophosphate (R01016, EC 4.2.3.3). Catalysed by methylglyoxal synthase: Mesil_1163.
- GTP <=> Guanosine 3'-diphosphate 5'-triphosphate. ATP + GTP <=> AMP + Guanosine 3'-diphosphate 5'-triphosphate (R00429, EC 2.7.6.5). Catalysed by GTP diphosphokinase / guanosine-3',5'-bis(diphosphate) 3'-diphosphatase: Mesil_0377.
- Guanosine 3'-diphosphate 5'-triphosphate <=> Guanosine 3',5'-bis(diphosphate). Guanosine 3'-diphosphate 5'-triphosphate + H2O <=> Guanosine 3',5'-bis(diphosphate) + Orthophosphate (R03409, EC 3.6.1.11, 3.6.1.40). Catalysed by exopolyphosphatase / guanosine-5'-triphosphate,3'-diphosphate pyrophosphatase: Mesil_1243.
- Guanosine 3',5'-bis(diphosphate) <=> GDP. Guanosine 3',5'-bis(diphosphate) + H2O <=> GDP + Diphosphate (R00336, EC 3.1.7.2). Catalysed by GTP diphosphokinase / guanosine-3',5'-bis(diphosphate) 3'-diphosphatase: Mesil_0377.
- GDP <=> GTP. GTP + Pyruvate <=> GDP + Phosphoenolpyruvate (R00430, EC 2.7.1.40). Catalysed by pyruvate kinase: Mesil_0004.
- Guanine <=> GMP. GMP + Diphosphate <=> Guanine + 5-Phospho-alpha-D-ribose 1-diphosphate (R01229, EC 2.4.2.8). Catalysed by hypoxanthine phosphoribosyltransferase: Mesil_3004.
- Xanthine <=> Xanthosine 5'-phosphate. Xanthosine 5'-phosphate + Diphosphate <=> Xanthine + 5-Phospho-alpha-D-ribose 1-diphosphate (R02142, EC 2.4.2.8). Catalysed by hypoxanthine phosphoribosyltransferase: Mesil_3004.
- Xanthosine 5'-phosphate <=> Xanthosine. Xanthosine 5'-phosphate + H2O <=> Xanthosine + Orthophosphate (R02719, EC 3.1.3.5). Catalysed by 5'/3'-nucleotidase: Mesil_1074; 5'-nucleotidase / UDP-sugar diphosphatase: Mesil_2487.
- Xanthosine <=> Xanthine. Xanthosine + Orthophosphate <=> Xanthine + alpha-D-Ribose 1-phosphate (R02297, EC 2.4.2.1). Catalysed by purine-nucleoside phosphorylase: Mesil_2264; purine-nucleoside phosphorylase: Mesil_2072.
- dGTP <=> dGMP. dGTP + H2O <=> dGMP + Diphosphate (R01855, EC 3.6.1.-). Catalysed by XTP/dITP diphosphohydrolase: Mesil_1176.
- dGTP <=> Deoxyguanosine. dGTP + H2O <=> Deoxyguanosine + Triphosphate (R01856, EC 3.1.5.1). Catalysed by dGTPase: Mesil_2566.
- Deoxyguanosine <=> dGMP. dGMP + H2O <=> Deoxyguanosine + Orthophosphate (R01968, EC 3.1.3.5). Catalysed by 5'/3'-nucleotidase: Mesil_1074; 5'-nucleotidase / UDP-sugar diphosphatase: Mesil_2487.
- Deoxyguanosine <=> Guanine. Deoxyguanosine + Orthophosphate <=> Guanine + 2-Deoxy-D-ribose 1-phosphate (R01969, EC 2.4.2.1). Catalysed by purine-nucleoside phosphorylase: Mesil_2264; purine-nucleoside phosphorylase: Mesil_2072.
- Dihydrofolate <=> Folate. Dihydrofolate + NAD+ <=> Folate + NADH + H+ (R02235, EC 1.5.1.3). Catalysed by dihydrofolate reductase: Mesil_0096.
- Folate <=> Tetrahydrofolate. Tetrahydrofolate + 2 NAD+ <=> Folate + 2 NADH + 2 H+ (R00937, EC 1.5.1.3). Catalysed by dihydrofolate reductase: Mesil_0096.
- Tetrahydrofolate <=> 10-Formyltetrahydrofolate. 10-Formyltetrahydrofolate + H2O <=> Formate + Tetrahydrofolate (R00944, EC 3.5.1.10). Catalysed by formyltetrahydrofolate deformylase: Mesil_1522.
- Folinic acid <=> 5,10-Methenyltetrahydrofolate. ATP + Folinic acid + H+ <=> ADP + Orthophosphate + 5,10-Methenyltetrahydrofolate (R02301, EC 6.3.3.2). Catalysed by 5-formyltetrahydrofolate cyclo-ligase: Mesil_1082, Mesil_2469.
- Tetrahydrofolate <=> 10-Formyltetrahydrofolate. L-Methionyl-tRNA + 10-Formyltetrahydrofolate <=> Tetrahydrofolate + N-Formylmethionyl-tRNA (R03940, EC 2.1.2.9). Catalysed by methionyl-tRNA formyltransferase: Mesil_0164.
- Tetrahydrofolate <=> 5,10-Methenyltetrahydrofolate. 5'-Phosphoribosylglycinamide + 5,10-Methenyltetrahydrofolate + H2O <=> 5'-Phosphoribosyl-N-formylglycinamide + Tetrahydrofolate (R04326, EC 2.1.2.2). Catalysed by phosphoribosylglycinamide formyltransferase 1: Mesil_1531.
- Folate <=> Tetrahydrofolate. Tetrahydrofolate + 2 NADP+ <=> Folate + 2 NADPH + 2 H+ (R00940, EC 1.5.1.3). Catalysed by dihydrofolate reductase: Mesil_0096.
- Dihydrofolate <=> Folate. Dihydrofolate + NADP+ <=> Folate + NADPH + H+ (R02236, EC 1.5.1.3). Catalysed by dihydrofolate reductase: Mesil_0096.
- L-Methionine <=> Methanethiol. O-Acetyl-L-homoserine + Methanethiol <=> L-Methionine + Acetate (R00651, EC 2.5.1.49). Catalysed by O-acetylhomoserine (thiol)-lyase: Mesil_1988, Mesil_3154, Mesil_3308.
- Thiosulfate <=> Sulfite. Thiosulfate + Cyanide ion <=> Sulfite + Thiocyanate (R01931, EC 2.8.1.1). Catalysed by thiosulfate/3-mercaptopyruvate sulfurtransferase: Mesil_1326, Mesil_2270, Mesil_3170.
- Adenosine <=> Adenine. Adenosine + Orthophosphate <=> Adenine + alpha-D-Ribose 1-phosphate (R01561, EC 2.4.2.1). Catalysed by purine-nucleoside phosphorylase: Mesil_2264; purine-nucleoside phosphorylase: Mesil_2072; purine-nucleoside/S-methyl-5'-thioadenosine phosphorylase / adenosine deaminase: Mesil_0596.
- AMP <=> Adenine. AMP + Diphosphate <=> Adenine + 5-Phospho-alpha-D-ribose 1-diphosphate (R00190, EC 2.4.2.7). Catalysed by adenine phosphoribosyltransferase: Mesil_2347, Mesil_2348.
- P1,P4-Bis(5'-adenosyl)tetraphosphate <=> ATP. P1,P4-Bis(5'-adenosyl)tetraphosphate + H2O <=> ATP + AMP (R00184, EC 3.6.1.61). Catalysed by diadenosine hexaphosphate hydrolase (ATP-forming): Mesil_0927.
- dATP <=> dADP. dATP + Pyruvate <=> dADP + Phosphoenolpyruvate (R01138, EC 2.7.1.40). Catalysed by pyruvate kinase: Mesil_0004.
- dADP <=> dAMP. ATP + dAMP <=> ADP + dADP (R01547, EC 2.7.4.3). Catalysed by adenylate kinase: Mesil_2886.
- dAMP <=> Deoxyadenosine. dAMP + H2O <=> Deoxyadenosine + Orthophosphate (R02088, EC 3.1.3.5). Catalysed by 5'/3'-nucleotidase: Mesil_1074; 5'-nucleotidase / UDP-sugar diphosphatase: Mesil_2487.
- Deoxyadenosine <=> Adenine. Deoxyadenosine + Orthophosphate <=> Adenine + 2-Deoxy-D-ribose 1-phosphate (R02557, EC 2.4.2.1). Catalysed by purine-nucleoside phosphorylase: Mesil_2264; purine-nucleoside phosphorylase: Mesil_2072.
- dAMP <=> Deoxyadenosine. ATP + Deoxyadenosine <=> ADP + dAMP (R02089, EC 2.7.1.76). Catalysed by deoxyadenosine/deoxycytidine kinase: Mesil_2454.
- Sulfite <=> Sulfate. Sulfite + Oxygen + H2O <=> Sulfate + Hydrogen peroxide (R00533, EC 1.8.3.1). Catalysed by sulfite oxidase: Mesil_2781.
- L-Methionine <=> Methanethiol. L-Methionine + H2O <=> Methanethiol + Ammonia + 2-Oxobutanoate (R00654, EC 4.4.1.11). Catalysed by methionine-gamma-lyase: Mesil_1289.
- S-Methyl-5-thio-D-ribulose 1-phosphate <=> S-Methyl-1-thio-D-xylulose 5-phosphate (R12718, EC 5.3.3.23). Catalysed by S-methyl-5-thioribulose 1-phosphate isomerase: Mesil_0322.
- S-Methyl-1-thio-D-xylulose 5-phosphate <=> 1-Deoxy-D-xylulose 5-phosphate. S-Methyl-1-thio-D-xylulose 5-phosphate + Glutathione <=> 1-Deoxy-D-xylulose 5-phosphate + S-(Methylsulfanyl)glutathione (R12946, EC 2.8.4.6). Catalysed by S-methyl-1-thioxylulose 5-phosphate methylthiotransferase: Mesil_0323.
- Cob(I)yrinate a,c diamide <=> Adenosyl cobyrinate a,c diamide. Cob(I)yrinate a,c diamide + ATP <=> Adenosyl cobyrinate a,c diamide + Triphosphate (R05220, EC 2.5.1.17). Catalysed by cob(I)alamin adenosyltransferase: Mesil_1118.
- 1-(5'-Phosphoribosyl)-5-amino-4-imidazolecarboxamide <=> 5-Amino-4-imidazolecarboxyamide. 1-(5'-Phosphoribosyl)-5-amino-4-imidazolecarboxamide + Diphosphate <=> 5-Amino-4-imidazolecarboxyamide + 5-Phospho-alpha-D-ribose 1-diphosphate (R04378, EC 2.4.2.7). Catalysed by adenine phosphoribosyltransferase: Mesil_2347, Mesil_2348.
- Hypoxanthine <=> Adenine. Adenine + H2O <=> Hypoxanthine + Ammonia (R01244, EC 3.5.4.2). Catalysed by adenine deaminase: Mesil_0967.
- Hypoxanthine <=> Deoxyinosine. Deoxyinosine + Orthophosphate <=> Hypoxanthine + 2-Deoxy-D-ribose 1-phosphate (R02748, EC 2.4.2.1). Catalysed by purine-nucleoside phosphorylase: Mesil_2264; purine-nucleoside phosphorylase: Mesil_2072.
- IMP <=> Hypoxanthine. IMP + Diphosphate <=> Hypoxanthine + 5-Phospho-alpha-D-ribose 1-diphosphate (R01132, EC 2.4.2.8). Catalysed by hypoxanthine phosphoribosyltransferase: Mesil_3004.
- Dimethylallyl diphosphate <=> tRNA containing 6-isopentenyladenosine. Dimethylallyl diphosphate + tRNA adenine <=> Diphosphate + tRNA containing 6-isopentenyladenosine (R01122, EC 2.5.1.75). Catalysed by tRNA dimethylallyltransferase: Mesil_2206.
- 3-Methyl-2-oxobutanoic acid <=> [Dihydrolipoyllysine-residue (2-methylpropanoyl)transferase] S-(2-methylpropanoyl)dihydrolipoyllysine. 3-Methyl-2-oxobutanoic acid + Enzyme N6-(lipoyl)lysine <=> [Dihydrolipoyllysine-residue (2-methylpropanoyl)transferase] S-(2-methylpropanoyl)dihydrolipoyllysine + CO2 (R01701, EC 1.2.4.4). Catalysed by 2-oxoisovalerate dehydrogenase E1 component subunit alpha: Mesil_1136; 2-oxoisovalerate dehydrogenase E1 component subunit beta: Mesil_1135.
- 2-Oxobutanoate <=> 2-(alpha-Hydroxypropyl)thiamine diphosphate. 2-Oxobutanoate + Thiamin diphosphate <=> 2-(alpha-Hydroxypropyl)thiamine diphosphate + CO2 (R10996, EC 1.2.4.4). Catalysed by 2-oxoisovalerate dehydrogenase E1 component subunit alpha: Mesil_1136; 2-oxoisovalerate dehydrogenase E1 component subunit beta: Mesil_1135.
- 2-(alpha-Hydroxypropyl)thiamine diphosphate <=> Enzyme N6-(S-propyldihydrolipoyl)lysine. 2-(alpha-Hydroxypropyl)thiamine diphosphate + Enzyme N6-(lipoyl)lysine <=> Enzyme N6-(S-propyldihydrolipoyl)lysine + Thiamin diphosphate (R10997, EC 1.2.4.4). Catalysed by 2-oxoisovalerate dehydrogenase E1 component subunit alpha: Mesil_1136; 2-oxoisovalerate dehydrogenase E1 component subunit beta: Mesil_1135.
- (S)-3-Methyl-2-oxopentanoic acid <=> [Dihydrolipoyllysine-residue (2-methylpropanoyl)transferase] S-(2-methylbutanoyl)dihydrolipoyllysine. (S)-3-Methyl-2-oxopentanoic acid + Enzyme N6-(lipoyl)lysine <=> [Dihydrolipoyllysine-residue (2-methylpropanoyl)transferase] S-(2-methylbutanoyl)dihydrolipoyllysine + CO2 (R04225, EC 1.2.4.4). Catalysed by 2-oxoisovalerate dehydrogenase E1 component subunit alpha: Mesil_1136; 2-oxoisovalerate dehydrogenase E1 component subunit beta: Mesil_1135.
- (S)-2-Methylbutanoyl-CoA <=> [Dihydrolipoyllysine-residue (2-methylpropanoyl)transferase] S-(2-methylbutanoyl)dihydrolipoyllysine. (S)-2-Methylbutanoyl-CoA + Enzyme N6-(dihydrolipoyl)lysine <=> CoA + [Dihydrolipoyllysine-residue (2-methylpropanoyl)transferase] S-(2-methylbutanoyl)dihydrolipoyllysine (R03174, EC 2.3.1.168). Catalysed by 2-oxoisovalerate dehydrogenase E2 component (dihydrolipoyl transacylase): Mesil_1134.
- alpha-D-Glucose <=> D-Fructose (R00878, EC 5.3.1.5). Catalysed by xylose isomerase: Mesil_0695.
- D-Fructose <=> D-Fructose 6-phosphate. ATP + D-Fructose <=> ADP + D-Fructose 6-phosphate (R00760, EC 2.7.1.4). Catalysed by fructokinase: Mesil_1102.
- D-Fructose 1-phosphate <=> Glycerone phosphate. D-Fructose 1-phosphate <=> Glycerone phosphate + D-Glyceraldehyde (R02568, EC 4.1.2.13). Catalysed by fructose-bisphosphate aldolase, class II: Mesil_0759, Mesil_3250.
- alpha-D-Glucose <=> beta-D-Glucose (R01602, EC 5.1.3.3). Catalysed by aldose 1-epimerase: Mesil_0696.
- beta-D-Glucose <=> beta-D-Glucose 6-phosphate. ATP + beta-D-Glucose <=> ADP + beta-D-Glucose 6-phosphate (R01600, EC 2.7.1.2). Catalysed by glucokinase: Mesil_2974.
- alpha-D-Glucose <=> Dextrin. Dextrin + H2O <=> D-Glucose + Dextrin (R01791, EC 3.2.1.3). Catalysed by glucoamylase: Mesil_3141.
- CTP <=> CMP. CTP + H2O <=> CMP + Diphosphate (R00515, EC 3.6.1.-). Catalysed by nucleoside triphosphate pyrophosphatase: Mesil_2602.
- CMP <=> Cytidine. CMP + H2O <=> Cytidine + Orthophosphate (R00511, EC 3.1.3.5). Catalysed by 5'/3'-nucleotidase: Mesil_1074; 5'-nucleotidase / UDP-sugar diphosphatase: Mesil_2487.
- Cytidine <=> Uridine. Cytidine + H2O <=> Uridine + Ammonia (R01878, EC 3.5.4.5). Catalysed by cytidine deaminase: Mesil_2234.
- Uracil <=> Cytosine. Cytosine + H2O <=> Uracil + Ammonia (R00974, EC 3.5.4.1). Catalysed by cytosine/creatinine deaminase: Mesil_2103.
- Uracil <=> Pseudouridine 5'-phosphate. Uracil + D-Ribose 5-phosphate <=> Pseudouridine 5'-phosphate + H2O (R01055, EC 4.2.1.70). Catalysed by pseudouridylate synthase: Mesil_0773.
- CMP <=> Cytidine. ATP + Cytidine <=> ADP + CMP (R00513, EC 2.7.1.48). Catalysed by uridine kinase: Mesil_2200.
- CMP <=> Cytidine. UTP + Cytidine <=> UDP + CMP (R00516). Catalysed by uridine kinase: Mesil_2200.
- CMP <=> Cytidine. GTP + Cytidine <=> GDP + CMP (R00517, EC 2.7.1.48). Catalysed by uridine kinase: Mesil_2200.
- CMP <=> Cytidine. dATP + Cytidine <=> dADP + CMP (R01548). Catalysed by uridine kinase: Mesil_2200.
- CMP <=> Cytidine. dGTP + Cytidine <=> dGDP + CMP (R02091). Catalysed by uridine kinase: Mesil_2200.
- CMP <=> Cytidine. dCTP + Cytidine <=> dCDP + CMP (R02371). Catalysed by uridine kinase: Mesil_2200.
- CMP <=> Cytidine. dUTP + Cytidine <=> dUDP + CMP (R02372). Catalysed by uridine kinase: Mesil_2200.
- CDP <=> CMP. ATP + CMP <=> ADP + CDP (R00512, EC 2.7.4.25). Catalysed by CMP/dCMP kinase: Mesil_0123.
- dCTP <=> dUTP. dCTP + H2O <=> dUTP + Ammonia (R02325, EC 3.5.4.13). Catalysed by dCTP deaminase: Mesil_0744.
- dUDP <=> dUMP. ATP + dUMP <=> ADP + dUDP (R02098, EC 2.7.4.9). Catalysed by dTMP kinase: Mesil_2461.
- L-Pipecolate <=> Delta1-Piperideine-2-carboxylate. L-Pipecolate + NAD+ <=> Delta1-Piperideine-2-carboxylate + NADH + H+ (R02201, EC 1.5.1.1). Catalysed by 1-piperideine-2-carboxylate/1-pyrroline-2-carboxylate reductase [NAD(P)H]: Mesil_1519.
- L-Serine <=> 5,10-Methylenetetrahydromethanopterin. L-Serine + 5,6,7,8-Tetrahydromethanopterin <=> 5,10-Methylenetetrahydromethanopterin + Glycine + H2O (R09099, EC 2.1.2.1). Catalysed by glycine hydroxymethyltransferase: Mesil_0959.
- Chitobiose <=> N-Acetyl-D-glucosamine. Chitobiose + H2O <=> 2 N-Acetyl-D-glucosamine (R00022, EC 3.2.1.52). Catalysed by beta-N-acetylhexosaminidase: Mesil_0282.
- Uroporphyrinogen I <=> Coproporphyrinogen I. Uroporphyrinogen I <=> Coproporphyrinogen I + 4 CO2 (R04972, EC 4.1.1.37). Catalysed by uroporphyrinogen decarboxylase: Mesil_2989.
- Protoporphyrin <=> Magnesium protoporphyrin. ATP + Protoporphyrin + Magnesium cation + H2O <=> ADP + Orthophosphate + Magnesium protoporphyrin + 2 H+ (R03877, EC 6.6.1.1). Catalysed by magnesium chelatase subunit I: Mesil_1093.
- Heme <=> Heme O. Heme + H2O + trans,trans-Farnesyl diphosphate <=> Heme O + Diphosphate (R07411, EC 2.5.1.141). Catalysed by heme o synthase: Mesil_0627.
- L-Proline <=> 1-Pyrroline-2-carboxylate. L-Proline + NAD+ <=> 1-Pyrroline-2-carboxylate + NADH + H+ (R01246, EC 1.5.1.1). Catalysed by 1-piperideine-2-carboxylate/1-pyrroline-2-carboxylate reductase [NAD(P)H]: Mesil_1519.
- L-Proline <=> 1-Pyrroline-2-carboxylate. L-Proline + NADP+ <=> 1-Pyrroline-2-carboxylate + NADPH + H+ (R01249, EC 1.5.1.1). Catalysed by 1-piperideine-2-carboxylate/1-pyrroline-2-carboxylate reductase [NAD(P)H]: Mesil_1519.
- Hydroxyproline <=> L-1-Pyrroline-3-hydroxy-5-carboxylate. Hydroxyproline + NAD+ <=> L-1-Pyrroline-3-hydroxy-5-carboxylate + NADH + H+ (R03291, EC 1.5.1.2). Catalysed by pyrroline-5-carboxylate reductase: Mesil_1809.
- Hydroxyproline <=> L-1-Pyrroline-3-hydroxy-5-carboxylate. Hydroxyproline + NADP+ <=> L-1-Pyrroline-3-hydroxy-5-carboxylate + NADPH + H+ (R03293, EC 1.5.1.2). Catalysed by pyrroline-5-carboxylate reductase: Mesil_1809.
- alpha-D-Ribose 1-phosphate <=> D-Ribose 5-phosphate (R01057, EC 5.4.2.2, 5.4.2.7). Catalysed by phosphoglucomutase: Mesil_0294; phosphopentomutase: Mesil_0150.
- UMP <=> UTP. UTP + H2O <=> UMP + Diphosphate (R00662, EC 3.6.1.-). Catalysed by nucleoside triphosphate pyrophosphatase: Mesil_2602.
- UMP <=> Uridine. UMP + H2O <=> Uridine + Orthophosphate (R00963, EC 3.1.3.5). Catalysed by 5'/3'-nucleotidase: Mesil_1074; 5'-nucleotidase / UDP-sugar diphosphatase: Mesil_2487.
- UMP <=> Uracil. UMP + Diphosphate <=> Uracil + 5-Phospho-alpha-D-ribose 1-diphosphate (R00966, EC 2.4.2.9). Catalysed by uracil phosphoribosyltransferase: Mesil_2515; pyrimidine operon attenuation protein / uracil phosphoribosyltransferase: Mesil_1879.
- UMP <=> Uridine. UTP + Uridine <=> UDP + UMP (R00967). Catalysed by uridine kinase: Mesil_2200.
- UMP <=> Uridine. GTP + Uridine <=> GDP + UMP (R00968, EC 2.7.1.48). Catalysed by uridine kinase: Mesil_2200.
- UMP <=> Uridine. ITP + Uridine <=> IDP + UMP (R00970). Catalysed by uridine kinase: Mesil_2200.
- UMP <=> Uridine. dGTP + Uridine <=> dGDP + UMP (R01880). Catalysed by uridine kinase: Mesil_2200.
- UMP <=> Uridine. dTTP + Uridine <=> dTDP + UMP (R02097). Catalysed by uridine kinase: Mesil_2200.
- UMP <=> Uridine. dCTP + Uridine <=> dCDP + UMP (R02327). Catalysed by uridine kinase: Mesil_2200.
- UMP <=> Uridine. dUTP + Uridine <=> dUDP + UMP (R02332). Catalysed by uridine kinase: Mesil_2200.
- Riboflavin <=> FMN. FMN + H2O <=> Riboflavin + Orthophosphate (R00548, EC 3.1.3.2). Catalysed by tartrate-resistant acid phosphatase type 5: Mesil_2351.
- Thiamin diphosphate <=> Thiamin triphosphate. Thiamin diphosphate + ADP <=> Thiamin triphosphate + AMP (R11319, EC 2.7.4.3). Catalysed by adenylate kinase: Mesil_2886.
- Inositol 1-phosphate <=> myo-Inositol. Inositol 1-phosphate + H2O <=> myo-Inositol + Orthophosphate (R01185, EC 3.1.3.25). Catalysed by myo-inositol-1(or 4)-monophosphatase: Mesil_1534.
- myo-Inositol <=> 2,4,6/3,5-Pentahydroxycyclohexanone. myo-Inositol + NAD+ <=> 2,4,6/3,5-Pentahydroxycyclohexanone + NADH + H+ (R01183, EC 1.1.1.18). Catalysed by myo-inositol 2-dehydrogenase / D-chiro-inositol 1-dehydrogenase: Mesil_0994, Mesil_2654.
- 5-Deoxy-D-glucuronate <=> 2-Deoxy-5-keto-D-gluconic acid (R08503, EC 5.3.1.30). Catalysed by 5-deoxy-glucuronate isomerase: Mesil_0995.
- 2-Polyprenyl-6-methoxy-1,4-benzoquinone <=> 2-Polyprenyl-3-methyl-6-methoxy-1,4-benzoquinone. 2-Polyprenyl-6-methoxy-1,4-benzoquinone + S-Adenosyl-L-methionine <=> 2-Polyprenyl-3-methyl-6-methoxy-1,4-benzoquinone + S-Adenosyl-L-homocysteine (R08774). Catalysed by demethylmenaquinone methyltransferase / 2-methoxy-6-polyprenyl-1,4-benzoquinol methylase: Mesil_0637.
- meso-2,6-Diaminoheptanedioate <=> UDP-N-acetylmuramoyl-L-alanyl-gamma-D-glutamyl-meso-2,6-diaminopimelate. ATP + UDP-N-acetylmuramoyl-L-alanyl-D-glutamate + meso-2,6-Diaminoheptanedioate <=> ADP + Orthophosphate + UDP-N-acetylmuramoyl-L-alanyl-gamma-D-glutamyl-meso-2,6-diaminopimelate (R02788, EC 6.3.2.13). Catalysed by UDP-N-acetylmuramoyl-L-alanyl-D-glutamate--2,6-diaminopimelate ligase: Mesil_2459.
- UDP-N-acetylmuramoyl-L-alanyl-gamma-D-glutamyl-meso-2,6-diaminopimelate <=> UDP-N-acetylmuramoyl-L-alanyl-D-glutamyl-6-carboxy-L-lysyl-D-alanyl-D-alanine. ATP + UDP-N-acetylmuramoyl-L-alanyl-gamma-D-glutamyl-meso-2,6-diaminopimelate + D-Alanyl-D-alanine <=> ADP + Orthophosphate + UDP-N-acetylmuramoyl-L-alanyl-D-glutamyl-6-carboxy-L-lysyl-D-alanyl-D-alanine (R04617, EC 6.3.2.10). Catalysed by UDP-N-acetylmuramoyl-tripeptide--D-alanyl-D-alanine ligase: Mesil_1677.
- UDP-N-acetylmuramoyl-L-alanyl-D-glutamyl-6-carboxy-L-lysyl-D-alanyl-D-alanine <=> Undecaprenyl-diphospho-N-acetylmuramoyl-L-alanyl-D-glutamyl-meso-2,6-diaminopimeloyl-D-alanyl-D-alanine. UDP-N-acetylmuramoyl-L-alanyl-D-glutamyl-6-carboxy-L-lysyl-D-alanyl-D-alanine + di-trans,poly-cis-Undecaprenyl phosphate <=> UMP + Undecaprenyl-diphospho-N-acetylmuramoyl-L-alanyl-D-glutamyl-meso-2,6-diaminopimeloyl-D-alanyl-D-alanine (R05630, EC 2.7.8.13). Catalysed by phospho-N-acetylmuramoyl-pentapeptide-transferase: Mesil_1675.
- Undecaprenyl-diphospho-N-acetylmuramoyl-L-alanyl-D-glutamyl-meso-2,6-diaminopimeloyl-D-alanyl-D-alanine <=> Undecaprenyl-diphospho-N-acetylmuramoyl-(N-acetylglucosamine)-L-alanyl-D-glutamyl-meso-2,6-diaminopimeloyl-D-alanyl-D-alanine. Undecaprenyl-diphospho-N-acetylmuramoyl-L-alanyl-D-glutamyl-meso-2,6-diaminopimeloyl-D-alanyl-D-alanine + UDP-N-acetyl-alpha-D-glucosamine <=> Undecaprenyl-diphospho-N-acetylmuramoyl-(N-acetylglucosamine)-L-alanyl-D-glutamyl-meso-2,6-diaminopimeloyl-D-alanyl-D-alanine + UDP (R05032, EC 2.4.1.227). Catalysed by UDP-N-acetylglucosamine--N-acetylmuramyl-(pentapeptide) pyrophosphoryl-undecaprenol N-acetylglucosamine transferase: Mesil_1672.
- Sucrose <=> D-Glucose + D-Fructose. Sucrose + H2O <=> D-Fructose + D-Glucose (R00801, EC 3.2.1.20). Catalysed by alpha-glucosidase: Mesil_0777, Mesil_0835, Mesil_1167.
- Sucrose <=> D-Fructose. Sucrose + Amylose <=> D-Fructose + Amylose (R01823, EC 2.4.1.4). Catalysed by amylosucrase: Mesil_0972.
- Cellobiose <=> D-Glucose. Cellobiose + H2O <=> 2 D-Glucose (R00306, EC 3.2.1.21). Catalysed by beta-glucosidase: Mesil_0456, Mesil_0692.
- Cellodextrin <=> Cellobiose. Cellodextrin + (n-2) H2O <=> (n-2) D-Glucose + Cellobiose (R02887, EC 3.2.1.21). Catalysed by beta-glucosidase: Mesil_0456, Mesil_0692.
- beta-D-Glucoside <=> D-Glucose. beta-D-Glucoside + H2O <=> D-Glucose + ROH (R03527, EC 3.2.1.21). Catalysed by beta-glucosidase: Mesil_0456, Mesil_0692.
- 2,5-Dioxopentanoate <=> 2-Oxoglutarate. 2,5-Dioxopentanoate + NAD+ + H2O <=> 2-Oxoglutarate + NADH + H+ (R11768, EC 1.2.1.-). Catalysed by alpha-ketoglutaric semialdehyde dehydrogenase: Mesil_2080.
- L-Xylulose <=> L-Xylulose 1-phosphate. ATP + L-Xylulose <=> ADP + L-Xylulose 1-phosphate (R01902, EC 2.7.1.5). Catalysed by rhamnulokinase: Mesil_2858.
- (Indol-3-yl)acetamide <=> Indole-3-acetate. (Indol-3-yl)acetamide + H2O <=> Indole-3-acetate + Ammonia (R03096, EC 3.5.1.4). Catalysed by amidase: Mesil_0417, Mesil_2678.
- Phenylacetyl-CoA <=> Phenylacetic acid. Phenylacetyl-CoA + H2O <=> Phenylacetic acid + CoA (R09840, EC 3.1.2.-). Catalysed by acyl-CoA thioesterase: Mesil_2320.
- L-Formylkynurenine <=> Formylanthranilate. L-Formylkynurenine + H2O <=> Formylanthranilate + L-Alanine (R03936, EC 3.7.1.3). Catalysed by kynureninase: Mesil_0484.
- Formylanthranilate <=> Anthranilate. Formylanthranilate + H2O <=> Formate + Anthranilate (R00988, EC 3.5.1.9). Catalysed by arylformamidase: Mesil_0987.
- Anthranilate <=> L-Kynurenine. L-Kynurenine + H2O <=> Anthranilate + L-Alanine (R00987, EC 3.7.1.3). Catalysed by kynureninase: Mesil_0484.
- Nicotinate D-ribonucleotide <=> Nicotinate. Nicotinate D-ribonucleotide + Diphosphate + ADP + Orthophosphate <=> Nicotinate + 5-Phospho-alpha-D-ribose 1-diphosphate + ATP + H2O + H+ (R01724, EC 6.3.4.21). Catalysed by nicotinate phosphoribosyltransferase: Mesil_1946.
- Nicotinate D-ribonucleotide <=> Nicotinate D-ribonucleoside. Nicotinate D-ribonucleotide + H2O <=> Nicotinate D-ribonucleoside + Orthophosphate (R03346, EC 3.1.3.5). Catalysed by 5'/3'-nucleotidase: Mesil_1074; 5'-nucleotidase / UDP-sugar diphosphatase: Mesil_2487.
- Nicotinate D-ribonucleoside <=> Nicotinate. Nicotinate D-ribonucleoside + Orthophosphate <=> Nicotinate + alpha-D-Ribose 1-phosphate + H+ (R02295, EC 2.4.2.1). Catalysed by purine-nucleoside phosphorylase: Mesil_2264; purine-nucleoside phosphorylase: Mesil_2072.
- NAD+ <=> Nicotinamide. NAD+ + Histone N6-acetyl-L-lysine + H2O <=> Nicotinamide + Histone-L-lysine + O-Acetyl-ADP-ribose + H+ (R10633, EC 2.3.1.286). Catalysed by NAD-dependent protein deacetylase/lipoamidase: Mesil_0952.
- NAD+ <=> Nicotinamide. NAD+ + Protein N6-acetyl-L-lysine + H2O <=> Nicotinamide + Protein lysine + O-Acetyl-ADP-ribose + H+ (R10634, EC 2.3.1.286). Catalysed by NAD-dependent protein deacetylase/lipoamidase: Mesil_0952.
- NAD+ <=> NADP+. NADPH + NAD+ + H+ <=> NADP+ + NADH + H+ (R13176, EC 7.1.1.1). Catalysed by proton-translocating NAD(P)+ transhydrogenase subunit alpha: Mesil_1153, Mesil_1154; proton-translocating NAD(P)+ transhydrogenase subunit beta: Mesil_1155.
- dGDP <=> dGTP. dGTP + Pyruvate <=> dGDP + Phosphoenolpyruvate (R01858, EC 2.7.1.40). Catalysed by pyruvate kinase: Mesil_0004.
- dGDP <=> dGMP. ATP + dGMP <=> ADP + dGDP (R02090, EC 2.7.4.8). Catalysed by guanylate kinase: Mesil_1319.
- dCDP <=> dCMP. ATP + dCMP <=> ADP + dCDP (R01665, EC 2.7.4.25). Catalysed by CMP/dCMP kinase: Mesil_0123.
- Links Enzyme N6-(lipoyl)lysine + 4-Methyl-2-oxopentanoate and [Dihydrolipoyllysine-residue (2-methylpropanoyl)transferase] S-(3-methylbutanoyl)dihydrolipoyllysine. 4-Methyl-2-oxopentanoate + Enzyme N6-(lipoyl)lysine <=> [Dihydrolipoyllysine-residue (2-methylpropanoyl)transferase] S-(3-methylbutanoyl)dihydrolipoyllysine + CO2 (R01702, EC 1.2.4.4). Catalysed by 2-oxoisovalerate dehydrogenase E1 component subunit alpha: Mesil_1136; 2-oxoisovalerate dehydrogenase E1 component subunit beta: Mesil_1135.
- L-Alanine <=> Pyruvate. L-Alanine + NAD+ + H2O <=> Pyruvate + Ammonia + NADH + H+ (R00396, EC 1.4.1.1). Catalysed by alanine dehydrogenase: Mesil_3009.
- L-Alanine <=> D-Alanine (R00401, EC 5.1.1.1). Catalysed by alanine racemase: Mesil_0325.
- 2,3-Dihydroxytoluene <=> 2-Hydroxy-6-keto-2,4-heptadienoate. 2,3-Dihydroxytoluene + Oxygen <=> 2-Hydroxy-6-keto-2,4-heptadienoate (R04089, EC 1.13.11.2). Catalysed by catechol 2,3-dioxygenase: Mesil_1138.
- 4-Guanidinobutanamide <=> 4-Guanidinobutanoate. 4-Guanidinobutanamide + H2O <=> 4-Guanidinobutanoate + Ammonia (R03180, EC 3.5.1.4). Catalysed by amidase: Mesil_0417, Mesil_2678.
- Indole <=> L-Tryptophan. L-Serine + Indole <=> L-Tryptophan + H2O (R00674, EC 4.2.1.20). Catalysed by tryptophan synthase alpha chain: Mesil_1839; tryptophan synthase beta chain: Mesil_1838.
- Pyridoxal phosphate <=> Pyridoxamine phosphate. Pyridoxamine phosphate + H2O + Oxygen <=> Pyridoxal phosphate + Ammonia + Hydrogen peroxide (R00277, EC 1.4.3.5). Catalysed by pyridoxamine 5'-phosphate oxidase: Mesil_2817.
- D-Gluconic acid <=> 6-Phospho-D-gluconate. ATP + D-Gluconic acid <=> ADP + 6-Phospho-D-gluconate (R01737, EC 2.7.1.12). Catalysed by gluconokinase: Mesil_0983.
- O-Phospho-L-serine <=> L-Cysteine. O-Phospho-L-serine + Hydrogen sulfide <=> L-Cysteine + Orthophosphate (R07274, EC 2.5.1.47). Catalysed by cysteine synthase: Mesil_1087.
- N-Formyl-4-amino-5-aminomethyl-2-methylpyrimidine <=> 4-Amino-5-aminomethyl-2-methylpyrimidine. N-Formyl-4-amino-5-aminomethyl-2-methylpyrimidine + H2O <=> 4-Amino-5-aminomethyl-2-methylpyrimidine + Formate (R11313, EC 3.5.1.-). Catalysed by formylaminopyrimidine deformylase / aminopyrimidine aminohydrolase: Mesil_0826.
- 4-Amino-5-aminomethyl-2-methylpyrimidine <=> 4-Amino-5-hydroxymethyl-2-methylpyrimidine. 4-Amino-5-aminomethyl-2-methylpyrimidine + H2O <=> 4-Amino-5-hydroxymethyl-2-methylpyrimidine + Ammonia (R09993, EC 3.5.99.-). Catalysed by formylaminopyrimidine deformylase / aminopyrimidine aminohydrolase: Mesil_0826.
- Thymidine <=> dTMP. ATP + Thymidine <=> ADP + dTMP (R01567, EC 2.7.1.21). Catalysed by thymidine kinase: Mesil_2208.
- dTTP <=> dTMP. dTTP + H2O <=> dTMP + Diphosphate (R11323, EC 3.6.1.-). Catalysed by nucleoside triphosphate pyrophosphatase: Mesil_2602.
- Thymidine <=> dTMP. dTMP + H2O <=> Thymidine + Orthophosphate (R01569, EC 3.1.3.5). Catalysed by 5'/3'-nucleotidase: Mesil_1074; 5'-nucleotidase / UDP-sugar diphosphatase: Mesil_2487.
- 3-Hydroxypimeloyl-CoA <=> 3-Oxopimeloyl-CoA. 3-Hydroxypimeloyl-CoA + NAD+ <=> 3-Oxopimeloyl-CoA + NADH + H+ (R05305, EC 1.1.1.35). Catalysed by 3-hydroxyacyl-CoA dehydrogenase: Mesil_1798.
- 3-Oxopimeloyl-CoA <=> Glutaryl-CoA. 3-Oxopimeloyl-CoA + CoA <=> Glutaryl-CoA + Acetyl-CoA (R05586, EC 2.3.1.16). Catalysed by acetyl-CoA acyltransferase: Mesil_1803.
- Biotin <=> Biotinyl-5'-AMP. ATP + Biotin <=> Diphosphate + Biotinyl-5'-AMP (R01074, EC 6.3.4.15). Catalysed by BirA family transcriptional regulator, biotin operon repressor / biotin---[acetyl-CoA-carboxylase] ligase: Mesil_1122.
- Biotinyl-5'-AMP <=> Holo-[carboxylase]. Biotinyl-5'-AMP + Apo-[carboxylase] <=> AMP + Holo-[carboxylase] (R05145, EC 6.3.4.15). Catalysed by BirA family transcriptional regulator, biotin operon repressor / biotin---[acetyl-CoA-carboxylase] ligase: Mesil_1122.
- Allantoate <=> (S)-Ureidoglycine. Allantoate + H2O <=> (S)-Ureidoglycine + Ammonia + CO2 (R02423, EC 3.5.3.9). Catalysed by allantoate deiminase: Mesil_1784.
- (S)-Ureidoglycine <=> (S)-Ureidoglycolate. (S)-Ureidoglycine + H2O <=> (S)-Ureidoglycolate + Ammonia (R05554, EC 3.5.3.26). Catalysed by (S)-ureidoglycine aminohydrolase: Mesil_1786.
- (S)-Ureidoglycolate <=> Ammonia + Glyoxylate. (S)-Ureidoglycolate + H2O <=> Glyoxylate + 2 Ammonia + CO2 (R00469, EC 3.5.1.116). Catalysed by ureidoglycolate amidohydrolase: Mesil_1787.
- HCO3- <=> CO2. HCO3- + H+ <=> CO2 + H2O (R10092, EC 4.2.1.1). Catalysed by carbonic anhydrase: Mesil_1874.
- Starch <=> alpha-D-Glucose. Starch + H2O <=> D-Glucose + Starch (R01790, EC 3.2.1.3). Catalysed by glucoamylase: Mesil_3141.
- Starch <=> Dextrin. Starch <=> Dextrin + Maltose (R02112, EC 3.2.1.1, 3.2.1.133). Catalysed by cyclomaltodextrinase / maltogenic alpha-amylase / neopullulanase: Mesil_1318, Mesil_1414, Mesil_3419; maltose alpha-D-glucosyltransferase / alpha-amylase: Mesil_2014.
- Cyclomaltodextrin <=> Maltodextrin. Cyclomaltodextrin + H2O <=> Maltodextrin (R03122, EC 3.2.1.54). Catalysed by cyclomaltodextrinase / maltogenic alpha-amylase / neopullulanase: Mesil_1318, Mesil_1414, Mesil_3419.
- Maltodextrin <=> Maltose. Maltodextrin + H2O <=> Maltose (R11262, EC 3.2.1.1, 3.2.1.133). Catalysed by cyclomaltodextrinase / maltogenic alpha-amylase / neopullulanase: Mesil_1318, Mesil_1414, Mesil_3419; maltose alpha-D-glucosyltransferase / alpha-amylase: Mesil_2014.
- Maltose <=> D-Glucose. Maltose + H2O <=> 2 D-Glucose (R00028, EC 3.2.1.20). Catalysed by alpha-glucosidase: Mesil_0777, Mesil_0835, Mesil_1167.
- Maltose <=> alpha,alpha-Trehalose (R01557, EC 5.4.99.16). Catalysed by maltose alpha-D-glucosyltransferase / alpha-amylase: Mesil_2014.
- Maltose <=> D-Glucose. Amylose + n D-Glucose <=> n Maltose (R05196, EC 2.4.1.25). Catalysed by 4-alpha-glucanotransferase: Mesil_1468.
- 4a-Hydroxytetrahydrobiopterin <=> Dihydrobiopterin. 4a-Hydroxytetrahydrobiopterin <=> Dihydrobiopterin + H2O (R04734, EC 4.2.1.96). Catalysed by 4a-hydroxytetrahydrobiopterin dehydratase: Mesil_1942.
- Tetrahydrobiopterin <=> 7,8-Dihydrobiopterin. Tetrahydrobiopterin + NADP+ <=> 7,8-Dihydrobiopterin + NADPH + H+ (R11765, EC 1.5.1.3). Catalysed by dihydrofolate reductase: Mesil_0096.
- Naringenin <=> Naringenin 7-O-beta-D-glucoside. Naringenin 7-O-beta-D-glucoside + H2O <=> Naringenin + beta-D-Glucose (R13081, EC 3.2.1.21). Catalysed by beta-glucosidase: Mesil_0456, Mesil_0692.
- (S)-3-Sulfolactate <=> 3-Sulfopyruvate. (S)-3-Sulfolactate + NAD+ <=> 3-Sulfopyruvate + NADH + H+ (R05693, EC 1.1.1.310). Catalysed by (S)-sulfolactate dehydrogenase: Mesil_1013.

Name of this pathway: Metabolic pathways - Allomeiothermus silvanus
KEGG pathway msv01100
